SRR9275548.asm1 (Gibbons-Lab/2021_microbiome_course_data): 4 hydroxyphenylacetate catabolism
Organism: an organism or community that the file does not name
5 reactions and 1 gene.
The model file names no subsystems; reactions are grouped by the subsystem or pathway that their identifiers have in BiGG, VMH, KEGG or MetaCyc, so a group may be only a fragment of its pathway.

1. 4 hydroxyphenylacetate 3 monooxygenase nadh, EC 1.14.14.9
   4-Hydroxyphenylacetate + H+ + NADH + O2 → 3-4-Dihydroxyphenylacetate + H2O + NAD+  (cytosol)

2. 3 4 dihydroxyphenylacetate 2 3 dioxygenase, EC 1.13.11.15
   3-4-Dihydroxyphenylacetate + O2 → 2-Hydroxy-5-carboxymethylmuconate-Semialdehyde + H+  (cytosol)

3. 4 carboxy 2 hydroxymuconate 6 semialdehyde dehydrogenase, EC 1.1.1.312, 1.2.1.60
   2-Hydroxy-5-carboxymethylmuconate-Semialdehyde + H2O + NAD+ → 5-Carboxymethyl-2-hydroxymuconate + 2 H+ + NADH  (cytosol)

4. 5 carboxymethyl 2 hydroxymuconate delta isomerase, EC 5.3.3.10
   5-Carboxymethyl-2-hydroxymuconate → 5-Carboxy-2-oxohept-3-enedioate  (cytosol)

5. 5 carboxy 2 oxohept 3 enedioate decarboxylation
   5-Carboxy-2-oxohept-3-enedioate + H+ → 2-Hydroxyhepta-2-4-dienedioate + CO2  (cytosol)
   Genes: k141_612_22